A KEGG organism pathway
Organism: Hymenobacter sp. PAMC 26628 (Prokaryotes > Bacteria > Bacteroidota > Hymenobacter)
Genes are placed on KEGG's reference pathway by orthology. The organism may not use every step.

Reaction sequence 1:
(1) Acetyl-[acyl-carrier protein] + Malonyl-[acyl-carrier protein] => Acetoacetyl-[acp]. Acetyl-[acyl-carrier protein] + Malonyl-[acyl-carrier protein] <=> Acetoacetyl-[acp] + CO2 + Acyl-carrier protein (R04355, EC 2.3.1.179). Catalysed by 3-oxoacyl-[acyl-carrier-protein] synthase II: AXW84_04090.
(2) Acetoacetyl-[acp] => (3R)-3-Hydroxybutanoyl-[acyl-carrier protein]. (3R)-3-Hydroxybutanoyl-[acyl-carrier protein] + NADP+ <=> Acetoacetyl-[acp] + NADPH + H+ (R04533, EC 1.1.1.100). Catalysed by 3-oxoacyl-[acyl-carrier protein] reductase: AXW84_05630, AXW84_18640.
(3) (3R)-3-Hydroxybutanoyl-[acyl-carrier protein] => But-2-enoyl-[acyl-carrier protein]. (3R)-3-Hydroxybutanoyl-[acyl-carrier protein] <=> But-2-enoyl-[acyl-carrier protein] + H2O (R04428, EC 4.2.1.59). Catalysed by UDP-3-O-[3-hydroxymyristoyl] N-acetylglucosamine deacetylase / 3-hydroxyacyl-[acyl-carrier-protein] dehydratase: AXW84_08750.
(4) But-2-enoyl-[acyl-carrier protein] => Butyryl-[acp]. Butyryl-[acp] + NAD+ <=> But-2-enoyl-[acyl-carrier protein] + NADH + H+ (R04429, EC 1.3.1.9). Catalysed by enoyl-[acyl-carrier protein] reductase I: AXW84_04900. Alternatively: Butyryl-[acp] + NADP+ <=> But-2-enoyl-[acyl-carrier protein] + NADPH + H+ (R04430, EC 1.3.1.10). Catalysed by enoyl-[acyl-carrier protein] reductase I: AXW84_04900.
(5) Butyryl-[acp] + Malonyl-[acyl-carrier protein] => 3-Oxohexanoyl-[acp]. Butyryl-[acp] + Malonyl-[acyl-carrier protein] <=> 3-Oxohexanoyl-[acp] + CO2 + Acyl-carrier protein (R04952, EC 2.3.1.179). Catalysed by 3-oxoacyl-[acyl-carrier-protein] synthase II: AXW84_04090.
(6) 3-Oxohexanoyl-[acp] => (3R)-3-Hydroxyhexanoyl-[acyl-carrier protein]. (3R)-3-Hydroxyhexanoyl-[acyl-carrier protein] + NADP+ <=> 3-Oxohexanoyl-[acp] + NADPH + H+ (R04953, EC 1.1.1.100). Catalysed by 3-oxoacyl-[acyl-carrier protein] reductase: AXW84_05630, AXW84_18640.
(7) (3R)-3-Hydroxyhexanoyl-[acyl-carrier protein] => trans-Hex-2-enoyl-[acp]. (3R)-3-Hydroxyhexanoyl-[acyl-carrier protein] <=> trans-Hex-2-enoyl-[acp] + H2O (R04954, EC 4.2.1.59). Catalysed by UDP-3-O-[3-hydroxymyristoyl] N-acetylglucosamine deacetylase / 3-hydroxyacyl-[acyl-carrier-protein] dehydratase: AXW84_08750.
(8) trans-Hex-2-enoyl-[acp] => Hexanoyl-[acp]. Hexanoyl-[acp] + NAD+ <=> trans-Hex-2-enoyl-[acp] + NADH + H+ (R04955, EC 1.3.1.9). Catalysed by enoyl-[acyl-carrier protein] reductase I: AXW84_04900. Alternatively: Hexanoyl-[acp] + NADP+ <=> trans-Hex-2-enoyl-[acp] + NADPH + H+ (R04956, EC 1.3.1.10). Catalysed by enoyl-[acyl-carrier protein] reductase I: AXW84_04900.
(9) Hexanoyl-[acp] + Malonyl-[acyl-carrier protein] => 3-Oxooctanoyl-[acp]. Hexanoyl-[acp] + Malonyl-[acyl-carrier protein] <=> 3-Oxooctanoyl-[acp] + CO2 + Acyl-carrier protein (R04957, EC 2.3.1.179). Catalysed by 3-oxoacyl-[acyl-carrier-protein] synthase II: AXW84_04090.
(10) 3-Oxooctanoyl-[acp] => (3R)-3-Hydroxyoctanoyl-[acyl-carrier protein]. (3R)-3-Hydroxyoctanoyl-[acyl-carrier protein] + NADP+ <=> 3-Oxooctanoyl-[acp] + NADPH + H+ (R04536, EC 1.1.1.100). Catalysed by 3-oxoacyl-[acyl-carrier protein] reductase: AXW84_05630, AXW84_18640.
(11) (3R)-3-Hydroxyoctanoyl-[acyl-carrier protein] => trans-Oct-2-enoyl-[acp]. (3R)-3-Hydroxyoctanoyl-[acyl-carrier protein] <=> trans-Oct-2-enoyl-[acp] + H2O (R04537, EC 4.2.1.59). Catalysed by UDP-3-O-[3-hydroxymyristoyl] N-acetylglucosamine deacetylase / 3-hydroxyacyl-[acyl-carrier-protein] dehydratase: AXW84_08750.
(12) trans-Oct-2-enoyl-[acp] => Octanoyl-[acp]. Octanoyl-[acp] + NAD+ <=> trans-Oct-2-enoyl-[acp] + NADH + H+ (R04958, EC 1.3.1.9). Catalysed by enoyl-[acyl-carrier protein] reductase I: AXW84_04900. Alternatively: Octanoyl-[acp] + NADP+ <=> trans-Oct-2-enoyl-[acp] + NADPH + H+ (R04959, EC 1.3.1.10). Catalysed by enoyl-[acyl-carrier protein] reductase I: AXW84_04900.
(13) Octanoyl-[acp] + Malonyl-[acyl-carrier protein] => 3-Oxodecanoyl-[acp]. Octanoyl-[acp] + Malonyl-[acyl-carrier protein] <=> 3-Oxodecanoyl-[acp] + CO2 + Acyl-carrier protein (R04960, EC 2.3.1.179). Catalysed by 3-oxoacyl-[acyl-carrier-protein] synthase II: AXW84_04090.
(14) 3-Oxodecanoyl-[acp] => (3R)-3-Hydroxydecanoyl-[acyl-carrier protein]. (3R)-3-Hydroxydecanoyl-[acyl-carrier protein] + NADP+ <=> 3-Oxodecanoyl-[acp] + NADPH (R04534, EC 1.1.1.100). Catalysed by 3-oxoacyl-[acyl-carrier protein] reductase: AXW84_05630, AXW84_18640.
(15) (3R)-3-Hydroxydecanoyl-[acyl-carrier protein] => trans-Dec-2-enoyl-[acp]. (3R)-3-Hydroxydecanoyl-[acyl-carrier protein] <=> trans-Dec-2-enoyl-[acp] + H2O (R04535, EC 4.2.1.59). Catalysed by UDP-3-O-[3-hydroxymyristoyl] N-acetylglucosamine deacetylase / 3-hydroxyacyl-[acyl-carrier-protein] dehydratase: AXW84_08750.
(16) trans-Dec-2-enoyl-[acp] => Decanoyl-[acp]. Decanoyl-[acp] + NAD+ <=> trans-Dec-2-enoyl-[acp] + NADH + H+ (R04961, EC 1.3.1.9). Catalysed by enoyl-[acyl-carrier protein] reductase I: AXW84_04900. Alternatively: Decanoyl-[acp] + NADP+ <=> trans-Dec-2-enoyl-[acp] + NADPH + H+ (R04962, EC 1.3.1.10). Catalysed by enoyl-[acyl-carrier protein] reductase I: AXW84_04900.
(17) Decanoyl-[acp] + Malonyl-[acyl-carrier protein] => 3-Oxododecanoyl-[acp]. Decanoyl-[acp] + Malonyl-[acyl-carrier protein] <=> 3-Oxododecanoyl-[acp] + CO2 + Acyl-carrier protein (R04963, EC 2.3.1.179). Catalysed by 3-oxoacyl-[acyl-carrier-protein] synthase II: AXW84_04090.
(18) 3-Oxododecanoyl-[acp] => (3R)-3-Hydroxydodecanoyl-[acyl-carrier protein]. (3R)-3-Hydroxydodecanoyl-[acyl-carrier protein] + NADP+ <=> 3-Oxododecanoyl-[acp] + NADPH + H+ (R04964, EC 1.1.1.100). Catalysed by 3-oxoacyl-[acyl-carrier protein] reductase: AXW84_05630, AXW84_18640.
(19) (3R)-3-Hydroxydodecanoyl-[acyl-carrier protein] => trans-Dodec-2-enoyl-[acp]. (3R)-3-Hydroxydodecanoyl-[acyl-carrier protein] <=> trans-Dodec-2-enoyl-[acp] + H2O (R04965, EC 4.2.1.59). Catalysed by UDP-3-O-[3-hydroxymyristoyl] N-acetylglucosamine deacetylase / 3-hydroxyacyl-[acyl-carrier-protein] dehydratase: AXW84_08750.
(20) trans-Dodec-2-enoyl-[acp] => Dodecanoyl-[acyl-carrier protein]. Dodecanoyl-[acyl-carrier protein] + NAD+ <=> trans-Dodec-2-enoyl-[acp] + NADH + H+ (R04724, EC 1.3.1.9). Catalysed by enoyl-[acyl-carrier protein] reductase I: AXW84_04900. Alternatively: Dodecanoyl-[acyl-carrier protein] + NADP+ <=> trans-Dodec-2-enoyl-[acp] + NADPH + H+ (R04725, EC 1.3.1.10). Catalysed by enoyl-[acyl-carrier protein] reductase I: AXW84_04900.
(21) Dodecanoyl-[acyl-carrier protein] + Malonyl-[acyl-carrier protein] => 3-Oxotetradecanoyl-[acp]. Dodecanoyl-[acyl-carrier protein] + Malonyl-[acyl-carrier protein] <=> 3-Oxotetradecanoyl-[acp] + CO2 + Acyl-carrier protein (R04726, EC 2.3.1.179). Catalysed by 3-oxoacyl-[acyl-carrier-protein] synthase II: AXW84_04090.
(22) 3-Oxotetradecanoyl-[acp] => (3R)-3-Hydroxytetradecanoyl-[acyl-carrier protein]. (3R)-3-Hydroxytetradecanoyl-[acyl-carrier protein] + NADP+ <=> 3-Oxotetradecanoyl-[acp] + NADPH + H+ (R04566, EC 1.1.1.100). Catalysed by 3-oxoacyl-[acyl-carrier protein] reductase: AXW84_05630, AXW84_18640.
(23) (3R)-3-Hydroxytetradecanoyl-[acyl-carrier protein] => trans-Tetradec-2-enoyl-[acp]. (3R)-3-Hydroxytetradecanoyl-[acyl-carrier protein] <=> trans-Tetradec-2-enoyl-[acp] + H2O (R04568, EC 4.2.1.59). Catalysed by UDP-3-O-[3-hydroxymyristoyl] N-acetylglucosamine deacetylase / 3-hydroxyacyl-[acyl-carrier-protein] dehydratase: AXW84_08750.
(24) trans-Tetradec-2-enoyl-[acp] => Tetradecanoyl-[acp]. Tetradecanoyl-[acp] + NAD+ <=> trans-Tetradec-2-enoyl-[acp] + NADH + H+ (R04966, EC 1.3.1.9). Catalysed by enoyl-[acyl-carrier protein] reductase I: AXW84_04900. Alternatively: Tetradecanoyl-[acp] + NADP+ <=> trans-Tetradec-2-enoyl-[acp] + NADPH + H+ (R04967, EC 1.3.1.10). Catalysed by enoyl-[acyl-carrier protein] reductase I: AXW84_04900.
(25) Tetradecanoyl-[acp] + Malonyl-[acyl-carrier protein] => 3-Oxohexadecanoyl-[acp]. Tetradecanoyl-[acp] + Malonyl-[acyl-carrier protein] <=> 3-Oxohexadecanoyl-[acp] + CO2 + Acyl-carrier protein (R04968, EC 2.3.1.179). Catalysed by 3-oxoacyl-[acyl-carrier-protein] synthase II: AXW84_04090.
(26) 3-Oxohexadecanoyl-[acp] => (3R)-3-Hydroxypalmitoyl-[acyl-carrier protein]. (3R)-3-Hydroxypalmitoyl-[acyl-carrier protein] + NADP+ <=> 3-Oxohexadecanoyl-[acp] + NADPH + H+ (R04543, EC 1.1.1.100). Catalysed by 3-oxoacyl-[acyl-carrier protein] reductase: AXW84_05630, AXW84_18640.
(27) (3R)-3-Hydroxypalmitoyl-[acyl-carrier protein] => trans-Hexadec-2-enoyl-[acp]. (3R)-3-Hydroxypalmitoyl-[acyl-carrier protein] <=> trans-Hexadec-2-enoyl-[acp] + H2O (R04544, EC 4.2.1.59). Catalysed by UDP-3-O-[3-hydroxymyristoyl] N-acetylglucosamine deacetylase / 3-hydroxyacyl-[acyl-carrier-protein] dehydratase: AXW84_08750.
(28) trans-Hexadec-2-enoyl-[acp] => Hexadecanoyl-[acp]. Hexadecanoyl-[acp] + NAD+ <=> trans-Hexadec-2-enoyl-[acp] + NADH + H+ (R04969, EC 1.3.1.9). Catalysed by enoyl-[acyl-carrier protein] reductase I: AXW84_04900. Alternatively: Hexadecanoyl-[acp] + NADP+ <=> trans-Hexadec-2-enoyl-[acp] + NADPH + H+ (R04970, EC 1.3.1.10). Catalysed by enoyl-[acyl-carrier protein] reductase I: AXW84_04900.

Reaction sequence 2 (genes listed for only part of it):
(1) Palmitoyl-CoA => trans-Hexadec-2-enoyl-CoA. Reaction R01279. No gene is listed for this step.
(2) trans-Hexadec-2-enoyl-CoA <=> (S)-3-Hydroxyhexadecanoyl-CoA. (S)-3-Hydroxyhexadecanoyl-CoA <=> trans-Hexadec-2-enoyl-CoA + H2O (R04738, EC 4.2.1.17). Catalysed by enoyl-CoA hydratase: AXW84_08560.
(3) (S)-3-Hydroxyhexadecanoyl-CoA <=> 3-Oxopalmitoyl-CoA. (S)-3-Hydroxyhexadecanoyl-CoA + NAD+ <=> 3-Oxopalmitoyl-CoA + NADH + H+ (R04737, EC 1.1.1.35). Catalysed by 3-hydroxyacyl-CoA dehydrogenase: AXW84_02580.
(4) 3-Oxopalmitoyl-CoA <=> Tetradecanoyl-CoA + Acetyl-CoA. Tetradecanoyl-CoA + Acetyl-CoA <=> CoA + 3-Oxopalmitoyl-CoA (R03991, EC 2.3.1.16). Catalysed by acetyl-CoA acyltransferase: AXW84_02585.
(5) Tetradecanoyl-CoA => trans-Tetradec-2-enoyl-CoA. Reaction R03990. No gene is listed for this step.
(6) trans-Tetradec-2-enoyl-CoA <=> (S)-3-Hydroxytetradecanoyl-CoA. (S)-3-Hydroxytetradecanoyl-CoA <=> trans-Tetradec-2-enoyl-CoA + H2O (R04740, EC 4.2.1.17). Catalysed by enoyl-CoA hydratase: AXW84_08560.
(7) (S)-3-Hydroxytetradecanoyl-CoA <=> 3-Oxotetradecanoyl-CoA. (S)-3-Hydroxytetradecanoyl-CoA + NAD+ <=> 3-Oxotetradecanoyl-CoA + NADH (R04739, EC 1.1.1.35). Catalysed by 3-hydroxyacyl-CoA dehydrogenase: AXW84_02580.
(8) 3-Oxotetradecanoyl-CoA <=> Lauroyl-CoA + Acetyl-CoA. Lauroyl-CoA + Acetyl-CoA <=> CoA + 3-Oxotetradecanoyl-CoA (R03858, EC 2.3.1.16). Catalysed by acetyl-CoA acyltransferase: AXW84_02585.
(9) Lauroyl-CoA => 2-trans-Dodecenoyl-CoA. Reaction R03857. No gene is listed for this step.
(10) 2-trans-Dodecenoyl-CoA <=> (S)-3-Hydroxydodecanoyl-CoA. (S)-3-Hydroxydodecanoyl-CoA <=> 2-trans-Dodecenoyl-CoA + H2O (R04170, EC 4.2.1.17). Catalysed by enoyl-CoA hydratase: AXW84_08560.
(11) (S)-3-Hydroxydodecanoyl-CoA <=> 3-Oxododecanoyl-CoA. (S)-3-Hydroxydodecanoyl-CoA + NAD+ <=> 3-Oxododecanoyl-CoA + NADH + H+ (R04741, EC 1.1.1.35). Catalysed by 3-hydroxyacyl-CoA dehydrogenase: AXW84_02580.
(12) 3-Oxododecanoyl-CoA <=> Decanoyl-CoA + Acetyl-CoA. Decanoyl-CoA + Acetyl-CoA <=> CoA + 3-Oxododecanoyl-CoA (R04742, EC 2.3.1.16). Catalysed by acetyl-CoA acyltransferase: AXW84_02585.
(13) Decanoyl-CoA => trans-Dec-2-enoyl-CoA. Reaction R04754. No gene is listed for this step.
(14) trans-Dec-2-enoyl-CoA <=> (S)-Hydroxydecanoyl-CoA. (S)-Hydroxydecanoyl-CoA <=> trans-Dec-2-enoyl-CoA + H2O (R04744, EC 4.2.1.17). Catalysed by enoyl-CoA hydratase: AXW84_08560.
(15) (S)-Hydroxydecanoyl-CoA <=> 3-Oxodecanoyl-CoA. (S)-Hydroxydecanoyl-CoA + NAD+ <=> 3-Oxodecanoyl-CoA + NADH + H+ (R04743, EC 1.1.1.35). Catalysed by 3-hydroxyacyl-CoA dehydrogenase: AXW84_02580.
(16) 3-Oxodecanoyl-CoA <=> Octanoyl-CoA + Acetyl-CoA. Octanoyl-CoA + Acetyl-CoA <=> CoA + 3-Oxodecanoyl-CoA (R03778, EC 2.3.1.16). Catalysed by acetyl-CoA acyltransferase: AXW84_02585.
(17) Octanoyl-CoA => trans-Oct-2-enoyl-CoA. Reaction R03777. No gene is listed for this step.
(18) trans-Oct-2-enoyl-CoA <=> (S)-3-Hydroxyoctanoyl-CoA. (S)-3-Hydroxyoctanoyl-CoA <=> trans-Oct-2-enoyl-CoA + H2O (R04746, EC 4.2.1.17). Catalysed by enoyl-CoA hydratase: AXW84_08560.
(19) (S)-3-Hydroxyoctanoyl-CoA <=> 3-Oxooctanoyl-CoA. (S)-3-Hydroxyoctanoyl-CoA + NAD+ <=> 3-Oxooctanoyl-CoA + NADH + H+ (R04745, EC 1.1.1.35). Catalysed by 3-hydroxyacyl-CoA dehydrogenase: AXW84_02580.
(20) 3-Oxooctanoyl-CoA <=> Hexanoyl-CoA + Acetyl-CoA. Hexanoyl-CoA + Acetyl-CoA <=> CoA + 3-Oxooctanoyl-CoA (R04747, EC 2.3.1.16). Catalysed by acetyl-CoA acyltransferase: AXW84_02585.
(21) Hexanoyl-CoA => trans-Hex-2-enoyl-CoA. Reaction R04751. No gene is listed for this step.
(22) trans-Hex-2-enoyl-CoA <=> (S)-Hydroxyhexanoyl-CoA. (S)-Hydroxyhexanoyl-CoA <=> trans-Hex-2-enoyl-CoA + H2O (R04749, EC 4.2.1.17). Catalysed by enoyl-CoA hydratase: AXW84_08560.
(23) (S)-Hydroxyhexanoyl-CoA <=> 3-Oxohexanoyl-CoA. (S)-Hydroxyhexanoyl-CoA + NAD+ <=> 3-Oxohexanoyl-CoA + NADH + H+ (R04748, EC 1.1.1.35). Catalysed by 3-hydroxyacyl-CoA dehydrogenase: AXW84_02580.
(24) 3-Oxohexanoyl-CoA <=> Butanoyl-CoA + Acetyl-CoA. Acetyl-CoA + Butanoyl-CoA <=> CoA + 3-Oxohexanoyl-CoA (R01177, EC 2.3.1.16, 2.3.1.9). Catalysed by acetyl-CoA C-acetyltransferase: AXW84_07975; acetyl-CoA acyltransferase: AXW84_02585.
(25) Butanoyl-CoA <=> Crotonoyl-CoA. Reaction R01175. No gene is listed for this step.
(26) Crotonoyl-CoA <=> (S)-3-Hydroxybutanoyl-CoA. (S)-3-Hydroxybutanoyl-CoA <=> Crotonoyl-CoA + H2O (R03026, EC 4.2.1.17). Catalysed by enoyl-CoA hydratase: AXW84_08560.
(27) (S)-3-Hydroxybutanoyl-CoA <=> Acetoacetyl-CoA. (S)-3-Hydroxybutanoyl-CoA + NAD+ <=> Acetoacetyl-CoA + NADH + H+ (R01975, EC 1.1.1.35). Catalysed by 3-hydroxyacyl-CoA dehydrogenase: AXW84_02580.
(28) Acetoacetyl-CoA <=> Acetyl-CoA. 2 Acetyl-CoA <=> CoA + Acetoacetyl-CoA (R00238, EC 2.3.1.16, 2.3.1.9). Catalysed by acetyl-CoA C-acetyltransferase: AXW84_07975; acetyl-CoA acyltransferase: AXW84_02585.

Reaction sequence 3 (genes listed for only part of it):
(1) Acetyl-CoA => Malonyl-CoA. ATP + Acetyl-CoA + HCO3- <=> ADP + Orthophosphate + Malonyl-CoA (R00742, EC 6.4.1.2). Catalysed by acetyl-CoA carboxylase, biotin carboxylase subunit: AXW84_09440, AXW84_10180; acetyl-CoA carboxylase carboxyl transferase subunit alpha: AXW84_11130; acetyl-CoA carboxylase biotin carboxyl carrier protein: AXW84_10175.
(2) Malonyl-CoA => Malonyl-[acyl-carrier protein]. Malonyl-CoA + Acyl-carrier protein <=> CoA + Malonyl-[acyl-carrier protein] (R01626, EC 2.3.1.39). Catalysed by [acyl-carrier-protein] S-malonyltransferase: AXW84_06365.
(3) From the substrate of step 1: Acetyl-CoA => Acetyl-[acyl-carrier protein]. Reaction R01624. No gene is listed for this step.
(4) Acetyl-[acyl-carrier protein] + Malonyl-[acyl-carrier protein] => Acetoacetyl-[acp]. Reaction R04355 (AXW84_04090), as in step 1 of reaction sequence 1.
  Alternative to steps 3-4: Acetyl-CoA + Malonyl-[acyl-carrier protein] => Acetoacetyl-[acp]. Acetyl-CoA + Malonyl-[acyl-carrier protein] <=> Acetoacetyl-[acp] + CoA + CO2 (R10707, EC 2.3.1.180). Catalysed by 3-oxoacyl-[acyl-carrier-protein] synthase III: AXW84_08260, AXW84_10165, AXW84_19515.

Further reactions:
  Hexadecanoic acid => Palmitoyl-CoA. ATP + Hexadecanoic acid + CoA <=> AMP + Palmitoyl-CoA + Diphosphate (R01280, EC 6.2.1.3). Catalysed by long-chain-fatty-acid---CoA ligase: AXW84_02570.
  Hexadecanoyl-[acp] => 3-Oxostearoyl-[acp]. Hexadecanoyl-[acp] + Malonyl-[acyl-carrier protein] <=> 3-Oxostearoyl-[acp] + Acyl-carrier protein + CO2 (R07762, EC 2.3.1.179). Catalysed by 3-oxoacyl-[acyl-carrier-protein] synthase II: AXW84_04090.
  3-Oxostearoyl-[acp] => (3R)-3-Hydroxyoctadecanoyl-[acyl-carrier protein]. 3-Oxostearoyl-[acp] + NADPH + H+ <=> (3R)-3-Hydroxyoctadecanoyl-[acyl-carrier protein] + NADP+ (R07763, EC 1.1.1.100). Catalysed by 3-oxoacyl-[acyl-carrier protein] reductase: AXW84_05630, AXW84_18640.
  (2E)-Octadecenoyl-[acp] => Octadecanoyl-[acyl-carrier protein]. (2E)-Octadecenoyl-[acp] + NADH + H+ <=> Octadecanoyl-[acyl-carrier protein] + NAD+ (R07765, EC 1.3.1.9). Catalysed by enoyl-[acyl-carrier protein] reductase I: AXW84_04900.
  Links Octadecanoyl-[acyl-carrier protein] and Oleoyl-[acyl-carrier protein]. Octadecanoyl-[acyl-carrier protein] + 2 Reduced ferredoxin + Oxygen + 2 H+ <=> Oleoyl-[acyl-carrier protein] + 2 Oxidized ferredoxin + 2 H2O (R03370, EC 1.14.19.2). Catalysed by acyl-[acyl-carrier protein] desaturase: AXW84_08480.
  Links Stearoyl-CoA and Oleoyl-CoA. Stearoyl-CoA + 2 Ferrocytochrome b5 + Oxygen + 2 H+ <=> Oleoyl-CoA + 2 Ferricytochrome b5 + 2 H2O (R02222, EC 1.14.19.1). Catalysed by stearoyl-CoA desaturase (Delta-9 desaturase): AXW84_16470.

Name of this pathway: Fatty acid metabolism - Hymenobacter sp. PAMC 26628
KEGG pathway hyz01212
Class: Pathway map

Modules complete in this genome:
  beta-Oxidation, acyl-CoA synthesis (M00086)
  Fatty acid biosynthesis, elongation (M00083)
